NT5040 (franciscozorrilla/melanie_screen_GEMs): Threonine and Lysine Metabolism
Organism: an organism or community that the file does not name
12 reactions and 12 genes.
The model file names no subsystems; reactions are grouped by the subsystem or pathway that their identifiers have in BiGG, VMH, KEGG or MetaCyc, so a group may be only a fragment of its pathway.

1. Aspartate kinase, EC 2.7.2.4
   L-Aspartate + ATP <=> 4-Phospho-L-aspartate + ADP  (cytosol)
   Genes: NZ_DS499547_1_97 or NZ_DS499549_1_65

2. L-allo-threonine dehydrogenase, EC 1.1.1.381
   L-Allo-threonine + NADP+ <=> L-2-Amino-3-oxobutanoate + H+ + NADPH  (cytosol)
   Genes: NZ_DS499516_1_297

3. Homoserine dehydrogenase (NADPH), EC 1.1.1.3
   L-Homoserine + NADP+ <=> L-Aspartate 4-semialdehyde + H+ + NADPH  (cytosol)
   Genes: NZ_DS499541_1_90

4. Dihydrodipicolinate synthase
   L-Aspartate 4-semialdehyde + Pyruvate => 2,3-Dihydrodipicolinate + H+ + 2 H2O  (cytosol)
   Genes: NZ_DS499547_1_95

5. Dihydrodipicolinate reductase (NADPH), EC 1.3.1.26
   2,3-Dihydrodipicolinate + H+ + NADPH => NADP+ + 2,3,4,5-Tetrahydrodipicolinate  (cytosol)
   Genes: NZ_DS499547_1_96

6. Tetrahydrodipicolinate succinylase, EC 2.3.1.117
   H2O + Succinyl-CoA + 2,3,4,5-Tetrahydrodipicolinate => CoA + N-Succinyl-2-L-amino-6-oxoheptanedioate  (cytosol)

7. Succinyldiaminopimelate transaminase, EC 2.6.1.17
   2-Oxoglutarate + N-Succinyl-LL-2,6-diaminoheptanedioate <=> L-Glutamate + N-Succinyl-2-L-amino-6-oxoheptanedioate  (cytosol)
   Genes: NZ_DS499516_1_27

8. Succinyl-diaminopimelate desuccinylase, EC 3.5.1.18
   H2O + N-Succinyl-LL-2,6-diaminoheptanedioate => LL-2,6-Diaminoheptanedioate + Succinate  (cytosol)
   Genes: NZ_DS499516_1_193 or NZ_DS499539_1_69

9. Diaminopimelate epimerase, EC 5.1.1.7
   LL-2,6-Diaminoheptanedioate <=> Meso-2,6-Diaminoheptanedioate  (cytosol)

10. Diaminopimelate decarboxylase, EC 4.1.1.20
   Meso-2,6-Diaminoheptanedioate + H+ => CO2 + L-Lysine  (cytosol)
   Genes: NZ_DS499551_1_239

11. Lysine decarboxylase, EC 4.1.1.18
   H+ + L-Lysine => 1,5-Diaminopentane + CO2  (cytosol)
   Genes: NZ_DS499531_1_5

12. Threonine synthase, EC 4.2.3.1
   H2O + O-Phospho-L-homoserine => Phosphate + L-Threonine  (cytosol)
   Genes: NZ_DS499547_1_68